Pathway: Sulfur cycle - Aggregatibacter actinomycetemcomitans D7S-1
KEGG pathway aan01320
Organism: Aggregatibacter actinomycetemcomitans D7S-1 (Prokaryotes > Bacteria > other Gammaproteobacteria > Aggregatibacter)
Derived from the reference map by orthology, which does not show that the pathway is active here.
Class: Pathway map

Reactions:
- Hydrogen sulfide => L-Cysteine. O-Acetyl-L-serine + Hydrogen sulfide <=> L-Cysteine + Acetate (R00897, EC 2.5.1.47). Catalysed by cysteine synthase: D7S_01840.

Modules complete in this genome:
- Cysteine biosynthesis, serine => cysteine (M00021)
